GPB:bin_000082 (msysbio/microbetag): Cofactor and Prosthetic Group Metabolism
Organism: an organism or community that the file does not name
8 reactions and 7 genes.
The model file names no subsystems; reactions are grouped by the subsystem or pathway that their identifiers have in BiGG, VMH, KEGG or MetaCyc, so a group may be only a fragment of its pathway.

reaction | equation | compartment | EC | gene rule | PMID
AMPAH: Aminopyrimidine aminohydrolase | H2O + Thiamin => 4-Amino-5-hydroxymethyl-2-methylpyrimidine + 4-Methyl-5-(2-hydroxyethyl)-thiazole + H+ | cytosol | - | - | -
NP1_1: Nucleotide phosphatase | Nicotinate D-ribonucleoside + Phosphate <=> Nicotinate + Alpha-D-Ribose 1-phosphate + H+ | cytosol | - | GPB_bin_000082_GPB_bin_000082_contig_000001_736 | -
PNP_1: Purine-nucleoside phosphorylase | Phosphate + N Ribosylnicotinamide <=> Nicotinamide + Alpha-D-Ribose 1-phosphate + H+ | cytosol | - | GPB_bin_000082_GPB_bin_000082_contig_000001_736 | -
SMIA1: Staphyloferrin A Mediated Iron Acquisition | Fe2+ + Staphyloferrin A <=> Iron bound extracellular staphyloferrin A | extracellular space | - | GPB_bin_000082_GPB_bin_000082_contig_000001_15 | -
SMIB1: Staphyloferrin B Mediated Iron Acquisition | Fe2+ + Staphyloferrin B <=> Iron bound extracellular staphyloferrin B | extracellular space | - | GPB_bin_000082_GPB_bin_000082_contig_000001_15 | -
THIORDXi: Hydrogen peroxide reductase (thioredoxin) | Hydrogen peroxide + Reduced thioredoxin => 2 H2O + Oxidized thioredoxin | cytosol | 1.11.1.15, 1.11.1.16 | GPB_bin_000082_GPB_bin_000082_contig_000001_1276 or GPB_bin_000082_GPB_bin_000082_contig_000001_2462 or GPB_bin_000082_GPB_bin_000082_contig_000001_416 or (GPB_bin_000082_GPB_bin_000082_contig_000001_1276 and GPB_bin_000082_GPB_bin_000082_contig_000001_416) | -
GCVHADPr: GcvH-L complex ADP ribosylation | N-Lipoyl gcvh-L protein + NAD+ => N-Lipoyl ADP-ribose gcvh-L protein + Nicotinamide | cytosol | - | GPB_bin_000082_GPB_bin_000082_contig_000001_417 | -
GCVHRADPr: GcvH-L complex reverse ADP ribosylation | N-Lipoyl ADP-ribose gcvh-L protein + H2O => ADPribose + N-Lipoyl gcvh-L protein + H+ | cytosol | - | GPB_bin_000082_GPB_bin_000082_contig_000001_418 | -